# Carbon fixation pathways in prokaryotes - Rhodococcus sp. PAMC28707
KEGG pathway rhpc00720
Organism: Rhodococcus sp. PAMC28707 (Prokaryotes > Bacteria > Actinomycetota > Rhodococcus)
The steps and any description are KEGG's general ones. This genome's genes are matched to them by orthology.
Only part of this genome's gene assignments is listed here.
Class: Metabolism > Energy metabolism

Reactions
* (R)-Methylmalonyl-CoA <=> Succinyl-CoA (R00833, EC 5.4.99.2). Catalysed by methylmalonyl-CoA mutase: scpA (E5720_00375).
* Acetoacetyl-CoA => Acetyl-CoA. 2 Acetyl-CoA <=> CoA + Acetoacetyl-CoA (R00238, EC 2.3.1.9). Catalysed by acetyl-CoA C-acetyltransferase: E5720_11565, E5720_17285.
* Succinate => Succinyl-CoA. ATP + Succinate + CoA <=> ADP + Orthophosphate + Succinyl-CoA (R00405, EC 6.2.1.5). Catalysed by succinyl-CoA synthetase alpha subunit: sucD (E5720_05330); succinyl-CoA synthetase beta subunit: sucC (E5720_05335).
* 2-Oxoglutarate => Isocitrate. Isocitrate + NADP+ <=> 2-Oxoglutarate + CO2 + NADPH + H+ (R00267, EC 1.1.1.42). Catalysed by isocitrate dehydrogenase: E5720_16135.
